Methylglyoxal Metabolism in an organism or community that the file does not name
Subsystem of ModelinRefCondition_pgp183_9_12_15_c (bgoli/cbmpy-dev), a genome-scale metabolic model of an organism or community that the file does not name. It holds 3 reactions.
The model file names no subsystems; reactions are grouped by the subsystem or pathway that their identifiers have in BiGG, VMH, KEGG or MetaCyc, so a group may be only a fragment of its pathway.

1. methylglyoxal synthase (MGSA), EC 4.2.3.3
   Dihydroxyacetone phosphate → Phosphate + Methylglyoxal  (cytosol)

2. lactoylglutathione lyase (LGTHL), EC 4.4.1.5
   Reduced glutathione + Methylglyoxal ⇌ (R)-S-Lactoylglutathione  (cytosol)

3. hydroxyacylglutathione hydrolase (GLYOX), EC 3.1.2.6
   H2O + (R)-S-Lactoylglutathione → H+ + Reduced glutathione + D-Lactate  (cytosol)